Th17_Cell_SpecificModel (HelikarLab/COMO): Fatty acid synthesis (part 1 of 2)
Organism: Homo sapiens
166 reactions and 50 genes.

- Proton + Linoleic Coenzyme A + Nicotinamide Adenine Dinucleotide - Reduced + Oxygen → 2 Water + Gamma-Linolenoyl Coenzyme A + Nicotinamide Adenine Dinucleotide in the cytoplasm. Fatty Acyl Coenzyme A Desaturase (N-C18:2CoA -> N-C18:3CoA) (EC 1.14.99.25), encoded by FADS2 or FADS1. for homo sapiens, noted to actually be NADH-cyt b5, using NADH at present NJ
- 5 Proton + Gamma-Linolenoyl Coenzyme A + Malonyl Coenzyme A + 4 Nicotinamide Adenine Dinucleotide Phosphate - Reduced + Oxygen → Carbon Dioxide + Coenzyme A + Dihomo-Gamma-Linolenyl Coenzyme A + 3 Water + 4 Nicotinamide Adenine Dinucleotide Phosphate in the cytoplasm. Fatty-Acyl Coenzyme A Elongation (N-C18:3CoA) (EC 2.3.1.86), encoded by ELOVL4 or ELOVL6 or ELOVL5 or ELOVL2. fatty acid elongation step NJ
- Dihomo-Gamma-Linolenyl Coenzyme A + Proton + Nicotinamide Adenine Dinucleotide - Reduced + Oxygen → Arachidonoyl Coenzyme A + 2 Water + Nicotinamide Adenine Dinucleotide in the cytoplasm. Fatty Acyl Coenzyme A Desaturase (N-C20:3CoA -> N-C20:4CoA) (EC 1.14.19.1), encoded by FADS1. for homo sapiens, noted to actually be NADH-cyt b5, using NADH at present NJ
- Arachidonoyl Coenzyme A + 5 Proton + Malonyl Coenzyme A + 4 Nicotinamide Adenine Dinucleotide Phosphate - Reduced + Oxygen → Adrenoyl Coenzyme A + Carbon Dioxide + Coenzyme A + 3 Water + 4 Nicotinamide Adenine Dinucleotide Phosphate in the cytoplasm. Fatty-Acyl Coenzyme A Elongation (N-C20:4CoA) (EC 2.3.1.86), encoded by ELOVL4 or ELOVL6 or ELOVL5 or ELOVL2. fatty acid elongation step NJ
- Adrenoyl Coenzyme A + Proton + Nicotinamide Adenine Dinucleotide Phosphate - Reduced + Oxygen → (4Z,7Z,10Z,13Z,16Z)-Docosapentaenoyl Coenzyme A + 2 Water + Nicotinamide Adenine Dinucleotide Phosphate in the cytoplasm. HMR 2393 (EC 2.3.1.85), no gene assigned.
- Adrenoyl Coenzyme A + Proton + Malonyl Coenzyme A → 3-Oxo-Tetracosa-9,12,15,18-All-Cis-Tetraenoyl Coenzyme A + Carbon Dioxide + Coenzyme A in the cytoplasm. Very-Long-Chain 3-Oxoacyl Coenzyme A Synthase (EC 2.3.1.199), encoded by ELOVL5 or ELOVL1 or ELOVL4 or ELOVL3 or ELOVL7 or ELOVL6 or ELOVL2.
- Dihomo-Gamma-Linolenyl Coenzyme A + Proton + Nicotinamide Adenine Dinucleotide Phosphate - Reduced + Oxygen → Arachidonoyl Coenzyme A + 2 Water + Nicotinamide Adenine Dinucleotide Phosphate in the cytoplasm. HMR 2380 (EC 1.14.19.-), encoded by FADS2 or FADS1 or FADS3.
- Adrenoyl Coenzyme A + Proton + Nicotinamide Adenine Dinucleotide - Reduced + Oxygen → (4Z,7Z,10Z,13Z,16Z)-Docosapentaenoyl Coenzyme A + 2 Water + Nicotinamide Adenine Dinucleotide in the peroxisome. Fatty Acyl Coenzyme A Desaturase (N-C22:4CoA -> N-C22:5CoA) (EC 1.14.19.1), no gene assigned.
- Docosa-7,10,13,16,19-All-Cis-Pentaenoyl Coenzyme A + Proton + Nicotinamide Adenine Dinucleotide - Reduced + Oxygen → Cervonyl Coenzyme A + 2 Water + Nicotinamide Adenine Dinucleotide in the peroxisome. Fatty Acyl Coenzyme A Desaturase (N-C22:5CoA -> N-C22:6CoA) (EC 1.14.19.1), no gene assigned.
- Acetyl Coenzyme A + 9 Proton + 3 Malonyl Coenzyme A + 6 Nicotinamide Adenine Dinucleotide Phosphate - Reduced → 3 Carbon Dioxide + 3 Coenzyme A + 3 Water + 6 Nicotinamide Adenine Dinucleotide Phosphate + Octanoyl Coenzyme A (N-C8:0 Coenzyme A) in the cytoplasm. Fatty Acyl Coenzyme A Synthase (N-C8:0CoA), Lumped Reaction (EC 2.3.1.86), encoded by FASN.
- 3 Proton + Malonyl Coenzyme A + 2 Nicotinamide Adenine Dinucleotide Phosphate - Reduced + Octanoyl Coenzyme A (N-C8:0 Coenzyme A) → Carbon Dioxide + Coenzyme A + Decanoyl Coenzyme A (N-C10:0 Coenzyme A) + Water + 2 Nicotinamide Adenine Dinucleotide Phosphate in the cytoplasm. Fatty Acyl Coenzyme A Synthase (N-C10:0CoA) (EC 2.3.1.86), encoded by ((FASN)) or ((FASN) and (ELOVL6)) and ((ELOVL5)) and ((ELOVL2)).
- Decanoyl Coenzyme A (N-C10:0 Coenzyme A) + 3 Proton + Malonyl Coenzyme A + 2 Nicotinamide Adenine Dinucleotide Phosphate - Reduced → Carbon Dioxide + Coenzyme A + Lauroyl Coenzyme A + Water + 2 Nicotinamide Adenine Dinucleotide Phosphate in the cytoplasm. Fatty-Acyl Coenzyme A Synthase (N-C12:0CoA) (EC 2.3.1.86), encoded by ((FASN)) or ((FASN) and (ELOVL6)) and ((ELOVL5)) and ((ELOVL2)).
- Lauroyl Coenzyme A + 3 Proton + Malonyl Coenzyme A + 2 Nicotinamide Adenine Dinucleotide Phosphate - Reduced → Carbon Dioxide + Coenzyme A + Water + 2 Nicotinamide Adenine Dinucleotide Phosphate + Myristoyl Coenzyme A in the cytoplasm. Fatty-Acyl Coenzyme A Synthase (N-C14:0CoA) (EC 2.3.1.86), encoded by ((FASN)) or ((FASN) and (ELOVL6)) and ((ELOVL5)) and ((ELOVL2)).
- 3 Proton + Malonyl Coenzyme A + 2 Nicotinamide Adenine Dinucleotide Phosphate - Reduced + Myristoyl Coenzyme A → Carbon Dioxide + Coenzyme A + Water + 2 Nicotinamide Adenine Dinucleotide Phosphate + Palmitoyl Coenzyme A (N-C16:0 Coenzyme A) in the cytoplasm. Fatty-Acyl Coenzyme A Synthase (N-C16:0CoA) (EC 2.3.1.86), encoded by ((FASN)) or ((FASN) and (ELOVL6)) and ((ELOVL5)) and ((ELOVL2)).
- Proton + Nicotinamide Adenine Dinucleotide - Reduced + Oxygen + Palmitoyl Coenzyme A (N-C16:0 Coenzyme A) → 2 Water + Palmitoleyl Coenzyme A + Nicotinamide Adenine Dinucleotide in the cytoplasm. Palmitoyl Coenzyme A Desaturase (N-C16:0CoA -> N-C16:1CoA) (EC 1.14.19.1), encoded by SCD. for homo sapiens, noted to actually be NADH-cyt b5, using NADH at present NJ
- Proton + Palmitoleyl Coenzyme A + Malonyl Coenzyme A → 3-Oxo-Cis-9-Octadecenoyl Coenzyme A + Carbon Dioxide + Coenzyme A in the cytoplasm. RE3241 (EC 2.3.1.16), encoded by ELOVL4 or ELOVL6 or ELOVL5 or ELOVL2.
- 3-Oxo-Cis-9-Octadecenoyl Coenzyme A + Proton + Nicotinamide Adenine Dinucleotide Phosphate - Reduced ⇌ 3(S)-Hydroxy-Cis-9-Octadecenoyl Coenzyme A + Nicotinamide Adenine Dinucleotide Phosphate in the cytoplasm. RE3242 (EC 2.3.1.16), no gene assigned.
- 3(S)-Hydroxy-Cis-9-Octadecenoyl Coenzyme A ⇌ Trans,Cis-2,9-Octadecadienoyl Coenzyme A + Water in the cytoplasm. RE3243 (EC 4.2.1.17), no gene assigned.
- Trans,Cis-2,9-Octadecadienoyl Coenzyme A + Proton + Nicotinamide Adenine Dinucleotide Phosphate - Reduced ⇌ Nicotinamide Adenine Dinucleotide Phosphate + Octadecenoyl Coenzyme A (N-C18:1 Coenzyme A) in the cytoplasm. RE3244 (EC 5.1.99.4), no gene assigned. IT - fixed proton
- Proton + Nicotinamide Adenine Dinucleotide Phosphate - Reduced + Oxygen + Octadecenoyl Coenzyme A (N-C18:1 Coenzyme A) → 2 Water + (6Z,9Z)-Octadecadienoyl Coenzyme A + Nicotinamide Adenine Dinucleotide Phosphate in the cytoplasm. HMR 2359 (EC 1.14.19.-), encoded by FADS2 or FADS1 or FADS3.
- Proton + (6Z,9Z)-Octadecadienoyl Coenzyme A + Malonyl Coenzyme A → 3-Oxo-Eicosadienoyl Coenzyme A + Carbon Dioxide + Coenzyme A in the cytoplasm. Very-Long-Chain 3-Oxoacyl Coenzyme A Synthase (EC 2.3.1.199), encoded by ELOVL5 or ELOVL1 or ELOVL4 or ELOVL3 or ELOVL7 or ELOVL6 or ELOVL2.
- 3-Oxo-Eicosadienoyl Coenzyme A + Proton + Nicotinamide Adenine Dinucleotide Phosphate - Reduced → 3(S)-Hydroxy-3-Oxo-Eicosadienoyl Coenzyme A + Nicotinamide Adenine Dinucleotide Phosphate in the cytoplasm. Very-Long-Chain 3-Oxoacyl Coenzyme A Reductase (EC 1.1.1.330), encoded by HSD17B12.
- 3(S)-Hydroxy-3-Oxo-Eicosadienoyl Coenzyme A → Trans,Cis-2,8,11-Eicosatrienoyl Coenzyme A + Water in the cytoplasm. Very-Long-Chain (3R)-3-Hydroxyacyl Coenzyme A Dehydratase (EC 4.2.1.134), encoded by HACD3 or HIGD2A or HACD1 or HACD4 or HACD2.
- Trans,Cis-2,8,11-Eicosatrienoyl Coenzyme A + Proton + Nicotinamide Adenine Dinucleotide Phosphate - Reduced → 8Z,11Z-Eicosadienoyl Coenzyme A + Nicotinamide Adenine Dinucleotide Phosphate in the cytoplasm. Very-Long-Chain Enoyl Coenzyme A Reductase (EC 1.3.1.93), encoded by TECR or TECRL.
- 8Z,11Z-Eicosadienoyl Coenzyme A + Proton + Nicotinamide Adenine Dinucleotide Phosphate - Reduced + Oxygen → 5Z,8Z,11Z-Eicosatrienoyl Coenzyme A + 2 Water + Nicotinamide Adenine Dinucleotide Phosphate in the cytoplasm. HMR 2365 (EC 1.14.19.-), encoded by FADS2 or FADS1 or FADS3.
- Proton + Malonyl Coenzyme A + Octadecenoyl Coenzyme A (N-C18:1 Coenzyme A) → 3-Oxo-11-Cis-Eicosenoyl Coenzyme A + Carbon Dioxide + Coenzyme A in the cytoplasm. RE3224, encoded by ELOVL4 or ELOVL6 or ELOVL5 or ELOVL2.
- 3-Oxo-11-Cis-Eicosenoyl Coenzyme A + Proton + Nicotinamide Adenine Dinucleotide Phosphate - Reduced ⇌ 3(S)-Hydroxy-11-Cis-Eicosenoyl Coenzyme A + Nicotinamide Adenine Dinucleotide Phosphate in the cytoplasm. RE3227, no gene assigned.
- 3(S)-Hydroxy-11-Cis-Eicosenoyl Coenzyme A ⇌ Trans,Cis-2,11-Eicosadienoyl Coenzyme A + Water in the cytoplasm. RE3228, no gene assigned.
- Trans,Cis-2,11-Eicosadienoyl Coenzyme A + Proton + Nicotinamide Adenine Dinucleotide Phosphate - Reduced ⇌ 11Z-Eicosenoyl Coenzyme A + Nicotinamide Adenine Dinucleotide Phosphate in the cytoplasm. RE3229, no gene assigned.
- 11Z-Eicosenoyl Coenzyme A + Proton + Malonyl Coenzyme A → 3-Oxo-13Cis-Docosenoyl Coenzyme A + Carbon Dioxide + Coenzyme A in the cytoplasm. RE3225, encoded by ELOVL4 or ELOVL6 or ELOVL5 or ELOVL2.
- 3-Oxo-13Cis-Docosenoyl Coenzyme A + Proton + Nicotinamide Adenine Dinucleotide Phosphate - Reduced ⇌ 3(S)-Hydroxy-13Cis-Docosenoyl Coenzyme A + Nicotinamide Adenine Dinucleotide Phosphate in the cytoplasm. RE3230, no gene assigned.
- 3(S)-Hydroxy-13Cis-Docosenoyl Coenzyme A ⇌ Trans,Cis-2,13-Docosadienoyl Coenzyme A + Water in the cytoplasm. RE3231, no gene assigned.
- Trans,Cis-2,13-Docosadienoyl Coenzyme A + Proton + Nicotinamide Adenine Dinucleotide Phosphate - Reduced ⇌ Docosenoyl Coenzyme A + Nicotinamide Adenine Dinucleotide Phosphate in the cytoplasm. RE3232, no gene assigned.
- Docosenoyl Coenzyme A + Proton + Malonyl Coenzyme A → 3-Oxo-Cis-15-Tetracosaenoyl Coenzyme A + Carbon Dioxide + Coenzyme A in the cytoplasm. RE3226, encoded by ELOVL4 or ELOVL6 or ELOVL5 or ELOVL2.
- 3-Oxo-Cis-15-Tetracosaenoyl Coenzyme A + Proton + Nicotinamide Adenine Dinucleotide Phosphate - Reduced ⇌ 3(S)-Hydroxy-Cis-15-Tetracosaenoyl Coenzyme A + Nicotinamide Adenine Dinucleotide Phosphate in the cytoplasm. RE3234, no gene assigned.
- 3(S)-Hydroxy-Cis-15-Tetracosaenoyl Coenzyme A ⇌ Trans,Cis-2,15-Tetracosadienoyl Coenzyme A + Water in the cytoplasm. RE3235 (EC 1.1.1.35), no gene assigned.
- Trans,Cis-2,15-Tetracosadienoyl Coenzyme A + Proton + Nicotinamide Adenine Dinucleotide Phosphate - Reduced ⇌ Nicotinamide Adenine Dinucleotide Phosphate + Cis-15-Tetracosenoyl Coenzyme A in the cytoplasm. RE3236, no gene assigned.
- Proton + Malonyl Coenzyme A + Cis-15-Tetracosenoyl Coenzyme A → 3-Oxo-Hexacosenoyl Coenzyme A + Carbon Dioxide + Coenzyme A in the cytoplasm. Very-Long-Chain 3-Oxoacyl Coenzyme A Synthase (EC 2.3.1.199), encoded by ELOVL5 or ELOVL1 or ELOVL4 or ELOVL3 or ELOVL7 or ELOVL6 or ELOVL2.
- 3-Oxo-Hexacosenoyl Coenzyme A + Proton + Nicotinamide Adenine Dinucleotide Phosphate - Reduced → 3(S)-Hydroxy-Hexacosenoyl Coenzyme A + Nicotinamide Adenine Dinucleotide Phosphate in the cytoplasm. Very-Long-Chain 3-Oxoacyl Coenzyme A Reductase (EC 1.1.1.330), encoded by HSD17B12.
- 3(S)-Hydroxy-Hexacosenoyl Coenzyme A → Trans,Cis-2,17-Hexacosadienoyl Coenzyme A + Water in the cytoplasm. Very-Long-Chain (3R)-3-Hydroxyacyl Coenzyme A Dehydratase (EC 4.2.1.134), encoded by HACD3 or HIGD2A or HACD1 or HACD4 or HACD2.
- Trans,Cis-2,17-Hexacosadienoyl Coenzyme A + Proton + Nicotinamide Adenine Dinucleotide Phosphate - Reduced → 17Z-Hexacosenoyl Coenzyme A + Nicotinamide Adenine Dinucleotide Phosphate in the cytoplasm. Very-Long-Chain Enoyl Coenzyme A Reductase (EC 1.3.1.93), encoded by TECR or TECRL.
- Water + Cis-15-Tetracosenoyl Coenzyme A ⇌ Coenzyme A + Proton + Nervonic Acid in the cytoplasm. RE3237 (EC 1.3.99.3), no gene assigned.
- Docosenoyl Coenzyme A + Water ⇌ Coenzyme A + 13-Docosenoate + Proton in the cytoplasm. RE3239 (EC 1.3.99.3), no gene assigned.
- Adenosine Triphosphate + Coenzyme A + 13-Docosenoate → Docosenoyl Coenzyme A + Adenosine Monophosphate + Diphosphate in the cytoplasm. Long-Chain-Fatty-Acid Coenzyme A Ligase (EC 6.2.1.3), encoded by ACSL4 or ACSBG1 or ACSL3 or ACSBG2 or SLC27A2 or ACSL1 or ACSL6 or ACSL5.
- 11Z-Eicosenoyl Coenzyme A + Water ⇌ 11-Cis-Eicosenoate + Coenzyme A + Proton in the cytoplasm. RE3238 (EC 1.3.99.3), no gene assigned.
- 11-Cis-Eicosenoate + Adenosine Triphosphate + Coenzyme A → 11Z-Eicosenoyl Coenzyme A + Adenosine Monophosphate + Diphosphate in the cytoplasm. Long-Chain-Fatty-Acid Coenzyme A Ligase (EC 6.2.1.3), encoded by ACSL4 or ACSBG1 or ACSL3 or ACSBG2 or SLC27A2 or ACSL1 or ACSL6 or ACSL5.
- Water + Octadecenoyl Coenzyme A (N-C18:1 Coenzyme A) ⇌ Coenzyme A + Proton + Octadecenoate (N-C18:1) in the cytoplasm. RE3245C (EC 1.14.18.1), no gene assigned. IT - fixed proton
- 3 Proton + Malonyl Coenzyme A + 2 Nicotinamide Adenine Dinucleotide Phosphate - Reduced + Palmitoyl Coenzyme A (N-C16:0 Coenzyme A) → Carbon Dioxide + Coenzyme A + Water + 2 Nicotinamide Adenine Dinucleotide Phosphate + Stearoyl Coenzyme A (N-C18:0 Coenzyme A) in the cytoplasm. Fatty-Acyl Coenzyme A Synthase (N-C18:0CoA) (EC 2.3.1.86), encoded by ((FASN)) or ((FASN) and (ELOVL6)) and ((ELOVL5)) and ((ELOVL2)).
- Proton + Nicotinamide Adenine Dinucleotide - Reduced + Oxygen + Stearoyl Coenzyme A (N-C18:0 Coenzyme A) → 2 Water + Nicotinamide Adenine Dinucleotide + Octadecenoyl Coenzyme A (N-C18:1 Coenzyme A) in the cytoplasm. Stearoyl Coenzyme A Desaturase (N-C18:0CoA -> N-C18:1CoA) (EC 1.14.19.1), encoded by SCD. for homo sapiens, noted to actually be NADH-cyt b5, using NADH at present NJ
- Water + Stearoyl Coenzyme A (N-C18:0 Coenzyme A) ⇌ Coenzyme A + Proton + Octadecanoate (N-C18:0) in the cytoplasm. Palmitoyl Coenzyme A Hydrolase (EC 3.1.2.2), encoded by ACOT6 or ACOT1 or BAAT.
- Proton + Malonyl Coenzyme A + Stearoyl Coenzyme A (N-C18:0 Coenzyme A) → 3-Oxoeicosanoyl Coenzyme A + Carbon Dioxide + Coenzyme A in the cytoplasm. RE0565 (EC 2.3.1.199), encoded by ELOVL4 or ELOVL6 or ELOVL5 or ELOVL2.
- 3-Oxoeicosanoyl Coenzyme A + Proton + Nicotinamide Adenine Dinucleotide Phosphate - Reduced ⇌ 3-Hydroxyeicosanoyl Coenzyme A + Nicotinamide Adenine Dinucleotide Phosphate in the cytoplasm. RE0566, no gene assigned.
- 3-Hydroxyeicosanoyl Coenzyme A ⇌ (2E)-Eicosenoyl Coenzyme A + Water in the cytoplasm. RE0567, no gene assigned.
- (2E)-Eicosenoyl Coenzyme A + Proton + Nicotinamide Adenine Dinucleotide Phosphate - Reduced ⇌ Arachidoyl Coenzyme A + Nicotinamide Adenine Dinucleotide Phosphate in the cytoplasm. RE0568, encoded by RPL14.
- Arachidoyl Coenzyme A + Proton + Malonyl Coenzyme A → 3-Oxodocosanoyl Coenzyme A + Carbon Dioxide + Coenzyme A in the cytoplasm. RE0569, encoded by ELOVL4 or ELOVL6 or ELOVL5 or ELOVL2.
- 3-Oxodocosanoyl Coenzyme A + Proton + Nicotinamide Adenine Dinucleotide Phosphate - Reduced ⇌ 3-Hydroxydocosanoyl Coenzyme A + Nicotinamide Adenine Dinucleotide Phosphate in the cytoplasm. RE0570 (EC 1.1.1.330), no gene assigned.
- 3-Hydroxydocosanoyl Coenzyme A ⇌ (2E)-Docosenoyl Coenzyme A + Water in the cytoplasm. RE0571 (EC 4.2.1.134), no gene assigned.
- (2E)-Docosenoyl Coenzyme A + Proton + Nicotinamide Adenine Dinucleotide Phosphate - Reduced → Docosanoyl Coenzyme A + Nicotinamide Adenine Dinucleotide Phosphate in the cytoplasm. Very-Long-Chain Enoyl Coenzyme A Reductase (EC 1.3.1.93), encoded by TECR or TECRL.
- Docosanoyl Coenzyme A + Proton + Malonyl Coenzyme A → 3-Oxotetracosanoyl Coenzyme A + Carbon Dioxide + Coenzyme A in the cytoplasm. Very-Long-Chain 3-Oxoacyl Coenzyme A Synthase (EC 2.3.1.199), encoded by ELOVL5 or ELOVL1 or ELOVL4 or ELOVL3 or ELOVL7 or ELOVL6 or ELOVL2.
- 3-Oxotetracosanoyl Coenzyme A + Proton + Nicotinamide Adenine Dinucleotide Phosphate - Reduced ⇌ 3-Hydroxytetracosanoyl Coenzyme A + Nicotinamide Adenine Dinucleotide Phosphate in the cytoplasm. RE0574 (EC 1.1.1.330), no gene assigned.
- 3-Hydroxytetracosanoyl Coenzyme A ⇌ (2E)-Tetracosenoyl Coenzyme A + Water in the cytoplasm. RE0575, no gene assigned.
- (2E)-Tetracosenoyl Coenzyme A + Proton + Nicotinamide Adenine Dinucleotide Phosphate - Reduced ⇌ Nicotinamide Adenine Dinucleotide Phosphate + Tetracosanoyl Coenzyme A in the cytoplasm. RE0576, no gene assigned.
- Proton + Malonyl Coenzyme A + Tetracosanoyl Coenzyme A → 3-Oxohexacosyl Coenzyme A + Carbon Dioxide + Coenzyme A in the cytoplasm. Very-Long-Chain 3-Oxoacyl Coenzyme A Synthase (EC 2.3.1.199), encoded by ELOVL5 or ELOVL1 or ELOVL4 or ELOVL3 or ELOVL7 or ELOVL6 or ELOVL2.
- 3-Oxohexacosyl Coenzyme A + Proton + Nicotinamide Adenine Dinucleotide Phosphate - Reduced → 3-Hydroxyhexacosanoyl Coenzyme A + Nicotinamide Adenine Dinucleotide Phosphate in the cytoplasm. Very-Long-Chain 3-Oxoacyl Coenzyme A Reductase (EC 1.1.1.330), encoded by HSD17B12.
- 3-Hydroxyhexacosanoyl Coenzyme A → (2E)-Hexacosenoyl Coenzyme A + Water in the cytoplasm. Very-Long-Chain (3R)-3-Hydroxyacyl Coenzyme A Dehydratase (EC 4.2.1.134), encoded by HACD3 or HIGD2A or HACD1 or HACD4 or HACD2.
- (2E)-Hexacosenoyl Coenzyme A + Proton + Nicotinamide Adenine Dinucleotide Phosphate - Reduced → Hexacosanoyl Coenzyme A + Nicotinamide Adenine Dinucleotide Phosphate in the cytoplasm. Very-Long-Chain Enoyl Coenzyme A Reductase (EC 1.3.1.93), encoded by TECR or TECRL.
- Water + Tetracosanoyl Coenzyme A ⇌ Coenzyme A + Proton + Lignocerate in the cytoplasm. Palmitoyl Coenzyme A Hydrolase (EC 3.1.2.2), encoded by ACOT6 or ACOT1 or BAAT.
- Docosanoyl Coenzyme A + Water ⇌ Coenzyme A + Docosanoic Acid + Proton in the cytoplasm. Palmitoyl Coenzyme A Hydrolase (EC 3.1.2.2), encoded by ACOT6 or ACOT1 or BAAT.
- Arachidoyl Coenzyme A + Water ⇌ Arachidic Acid + Coenzyme A + Proton in the cytoplasm. Palmitoyl Coenzyme A Hydrolase (EC 3.1.2.2), encoded by ACOT6 or ACOT1 or BAAT.
- Proton + Malonyl Coenzyme A + Palmitoyl Coenzyme A (N-C16:0 Coenzyme A) → 3-Oxooctadecanoyl Coenzyme A + Carbon Dioxide + Coenzyme A in the cytoplasm. Very-Long-Chain 3-Oxoacyl Coenzyme A Synthase (EC 2.3.1.199), encoded by ELOVL5 or ELOVL1 or ELOVL4 or ELOVL3 or ELOVL7 or ELOVL6 or ELOVL2.
- 3-Oxooctadecanoyl Coenzyme A + Proton + Nicotinamide Adenine Dinucleotide Phosphate - Reduced ⇌ 3-Hydroxyoctadecanoyl Coenzyme A + Nicotinamide Adenine Dinucleotide Phosphate in the cytoplasm. RE0581 (EC 1.1.1.2), no gene assigned.
- 3-Hydroxyoctadecanoyl Coenzyme A → Water + (2E)-Octadecenoyl Coenzyme A in the cytoplasm. Very-Long-Chain (3R)-3-Hydroxyacyl Coenzyme A Dehydratase (EC 4.2.1.134), encoded by HACD3 or HIGD2A or HACD1 or HACD4 or HACD2.
- Nicotinamide Adenine Dinucleotide Phosphate - Reduced + (2E)-Octadecenoyl Coenzyme A → 3 Proton + Nicotinamide Adenine Dinucleotide Phosphate + Stearoyl Coenzyme A (N-C18:0 Coenzyme A) in the cytoplasm. RE0583C (EC 2.7.4.6), no gene assigned.
- Adenosine Triphosphate + Coenzyme A + Dodecanoic Acid → Adenosine Monophosphate + Lauroyl Coenzyme A + Diphosphate in the cytoplasm. Long-Chain-Fatty-Acid Coenzyme A Ligase (EC 6.2.1.3), encoded by ACSL4 or ACSBG1 or ACSL3 or ACSBG2 or SLC27A2 or ACSL1 or ACSL6 or ACSL5.
- Tridecanoic Acid + Adenosine Triphosphate + Coenzyme A → Tridecanoyl Coenzyme A + Adenosine Monophosphate + Diphosphate in the cytoplasm. Long-Chain-Fatty-Acid Coenzyme A Ligase (EC 6.2.1.3), encoded by ACSL4 or ACSBG1 or ACSL3 or ACSBG2 or SLC27A2 or ACSL1 or ACSL6 or ACSL5.
- Adenosine Triphosphate + Coenzyme A + 9E-Tetradecenoic Acid (N-C14:1) → 9E-Tetradecenoyl Coenzyme A + Adenosine Monophosphate + Diphosphate in the cytoplasm. Long-Chain-Fatty-Acid Coenzyme A Ligase (EC 6.2.1.3), encoded by ACSL4 or ACSBG1 or ACSL3 or ACSBG2 or SLC27A2 or ACSL1 or ACSL6 or ACSL5.
- 7Z-Tetradecenoic Acid + Adenosine Triphosphate + Coenzyme A → Cis-Myrist-7-Enoyl Coenzyme A + Adenosine Monophosphate + Diphosphate in the cytoplasm. Long-Chain-Fatty-Acid Coenzyme A Ligase (EC 6.2.1.3), encoded by ACSL4 or ACSBG1 or ACSL3 or ACSBG2 or SLC27A2 or ACSL1 or ACSL6 or ACSL5.
- 5Z-Tetradecenoic Acid + Adenosine Triphosphate + Coenzyme A → 5Z-Tetradecenoyl Coenzyme A + Adenosine Monophosphate + Diphosphate in the cytoplasm. Long-Chain-Fatty-Acid Coenzyme A Ligase (EC 6.2.1.3), encoded by ACSL4 or ACSBG1 or ACSL3 or ACSBG2 or SLC27A2 or ACSL1 or ACSL6 or ACSL5.
- 7Z-Hexadecenoic Acid + Adenosine Triphosphate + Coenzyme A → 7Z-Hexadecenoyl Coenzyme A + Adenosine Monophosphate + Diphosphate in the cytoplasm. Long-Chain-Fatty-Acid Coenzyme A Ligase (EC 6.2.1.3), encoded by ACSL4 or ACSBG1 or ACSL3 or ACSBG2 or SLC27A2 or ACSL1 or ACSL6 or ACSL5.
- 10Z-Heptadecenoic Acid + Adenosine Triphosphate + Coenzyme A → 10Z-Heptadecenoyl Coenzyme A + Adenosine Monophosphate + Diphosphate in the cytoplasm. Long-Chain-Fatty-Acid Coenzyme A Ligase (EC 6.2.1.3), encoded by ACSL4 or ACSBG1 or ACSL3 or ACSBG2 or SLC27A2 or ACSL1 or ACSL6 or ACSL5.
- 9Z-Heptadecenoic Acid + Adenosine Triphosphate + Coenzyme A → 9Z-Heptadecenoyl Coenzyme A + Adenosine Monophosphate + Diphosphate in the cytoplasm. Long-Chain-Fatty-Acid Coenzyme A Ligase (EC 6.2.1.3), encoded by ACSL4 or ACSBG1 or ACSL3 or ACSBG2 or SLC27A2 or ACSL1 or ACSL6 or ACSL5.
- 13Z-Octadecenoic Acid + Adenosine Triphosphate + Coenzyme A → 13Z-Octadecenoyl Coenzyme A + Adenosine Monophosphate + Diphosphate in the cytoplasm. Long-Chain-Fatty-Acid Coenzyme A Ligase (EC 6.2.1.3), encoded by ACSL4 or ACSBG1 or ACSL3 or ACSBG2 or SLC27A2 or ACSL1 or ACSL6 or ACSL5.
- Adenosine Triphosphate + Coenzyme A + Vaccenic Acid → Adenosine Monophosphate + Diphosphate + 11Z-Octadecenoyl Coenzyme A in the cytoplasm. Long-Chain-Fatty-Acid Coenzyme A Ligase (EC 6.2.1.3), encoded by ACSL4 or ACSBG1 or ACSL3 or ACSBG2 or SLC27A2 or ACSL1 or ACSL6 or ACSL5.
- Proton + Malonyl Coenzyme A + 11Z-Octadecenoyl Coenzyme A → 3-Oxo-13-Cis-Eicosenoyl Coenzyme A + Carbon Dioxide + Coenzyme A in the cytoplasm. Very-Long-Chain 3-Oxoacyl Coenzyme A Synthase (EC 2.3.1.199), encoded by ELOVL5 or ELOVL1 or ELOVL4 or ELOVL3 or ELOVL7 or ELOVL6 or ELOVL2.
- 3-Oxo-13-Cis-Eicosenoyl Coenzyme A + Proton + Nicotinamide Adenine Dinucleotide Phosphate - Reduced → 3(S)-Hydroxy-13-Cis-Eicosenoyl Coenzyme A + Nicotinamide Adenine Dinucleotide Phosphate in the cytoplasm. Very-Long-Chain 3-Oxoacyl Coenzyme A Reductase (EC 1.1.1.330), encoded by HSD17B12.
- 3(S)-Hydroxy-13-Cis-Eicosenoyl Coenzyme A → Trans,Cis-2,13-Eicosadienoyl Coenzyme A + Water in the cytoplasm. Very-Long-Chain (3R)-3-Hydroxyacyl Coenzyme A Dehydratase (EC 4.2.1.134), encoded by HACD3 or HIGD2A or HACD1 or HACD4 or HACD2.
- Trans,Cis-2,13-Eicosadienoyl Coenzyme A + Proton + Nicotinamide Adenine Dinucleotide Phosphate - Reduced → 13Z-Eicosenoyl Coenzyme A + Nicotinamide Adenine Dinucleotide Phosphate in the cytoplasm. Very-Long-Chain Enoyl Coenzyme A Reductase (EC 1.3.1.93), encoded by TECR or TECRL.
- Adenosine Triphosphate + Coenzyme A + (9E)-Octadecenoic Acid → 9E-Octadecenoic Acid + Adenosine Monophosphate + Diphosphate in the cytoplasm. Long-Chain-Fatty-Acid Coenzyme A Ligase (EC 6.2.1.3), encoded by ACSL4 or ACSBG1 or ACSL3 or ACSBG2 or SLC27A2 or ACSL1 or ACSL6 or ACSL5.